Cysteine Metabolism in Achromobacter xylosoxidans
Subsystem of Achromobacter xylosoxidans GCA_001298895.1 (cristalzucsd/Achromobacter_xylosoxidans), a genome-scale metabolic model of Achromobacter xylosoxidans. It holds 13 reactions and 31 genes.
The model file names no subsystems; reactions are grouped by the subsystem or pathway that their identifiers have in BiGG, VMH, KEGG or MetaCyc, so a group may be only a fragment of its pathway.

1. Sulfate adenyltransferase (SADT2), EC 2.7.7.4
   ATP + H2O + Sulfate + GTP -> Phosphate + GDP + Diphosphate + Adenosine 5'-phosphosulfate  (cytoplasm)
   Genes: G_CUI53272__46__1 [CUI53272.1] and G_CUI53291__46__1 [CUI53291.1]
   MetaNetX MNXR104241

2. Adenylyl-sulfate kinase (ADSK), EC 2.7.1.25
   ATP + Adenosine 5'-phosphosulfate -> H+ + ADP + 3'-Phosphoadenylyl sulfate  (cytoplasm)
   Rhea 24155, 24152; KEGG R00509; MetaNetX MNXR95159

3. Phosphoadenylyl-sulfate reductase (thioredoxin) (PAPSR), EC 1.8.4.8
   3'-Phosphoadenylyl sulfate + Reduced thioredoxin -> 2 H+ + Sulfite + Oxidized thioredoxin + Adenosine 3',5'-bisphosphate  (cytoplasm)
   Genes: (G_CUI53246__46__1 [CUI53246.1] and G_CUI78792__46__1 [CUI78792.1]) or G_CUI66208__46__1 [CUI66208.1]
   KEGG R02021; MetaNetX MNXR102376

4. 3',5'-bisphosphate nucleotidase (BPNT), EC 3.1.3.7, 3.1.3.97
   Adenosine 3',5'-bisphosphate + H2O -> Phosphate + AMP  (cytoplasm)
   Rhea 10041, 10040; KEGG R00188; MetaNetX MNXR96321

5. Sulfite reductase (NADPH2) (SULR), EC 1.8.1.2
   5 H+ + Sulfite + 3 NADPH -> Hydrogen sulfide + 3 NADP+ + 3 H2O  (cytoplasm)
   Genes: G_CUJ43497__46__1 [CUJ43497.1]
   Rhea 13802, 13803; KEGG R00858; MetaNetX MNXR104650

6. Cysteine synthase (CYSS), EC 2.5.1.47, 2.5.1.65
   Hydrogen sulfide + O-Acetyl-L-serine -> Acetate + H+ + L-Cysteine  (cytoplasm)
   Genes: G_CUI52947__46__1 [CUI52947.1]
   Rhea 14829, 14831; KEGG R00897; MetaNetX MNXR97007

7. Cysteine Desulfhydrase (CYSDS), EC 4.4.1.28, 4.4.1.8, 4.4.1.1
   L-Cysteine + H2O -> Ammonium + Hydrogen sulfide + Pyruvate  (cytoplasm)
   Genes: G_CUJ15933__46__1 [CUJ15933.1] or G_CUI75684__46__1 [CUI75684.1] or G_CUI59672__46__1 [CUI59672.1] or G_CUJ25312__46__1 [CUJ25312.1]
   Rhea 24932, 24931; KEGG R00782; MetaNetX MNXR96994

8. Cysteine transaminase (CYSTA), EC 2.6.1.3, 2.6.1.1
   2-Oxoglutarate + L-Cysteine -> L-Glutamate + Mercaptopyruvate  (cytoplasm)
   Genes: G_CUJ47494__46__1 [CUJ47494.1] or G_CUJ05205__46__1 [CUJ05205.1] or G_CUJ09481__46__1 [CUJ09481.1] or G_CUI73780__46__1 [CUI73780.1] or G_CUI75608__46__1 [CUI75608.1] or G_CUI75608__46__1 [CUI75608.1] or G_CUI40758__46__1 [CUI40758.1] or G_CUI35627__46__1 [CUI35627.1] or G_CUI31036__46__1 [CUI31036.1] or G_CUJ18010__46__1 [CUJ18010.1] or G_CUJ18010__46__1 [CUJ18010.1] or G_CUJ22479__46__1 [CUJ22479.1] or G_CUJ25176__46__1 [CUJ25176.1]
   Rhea 17444, 17442; KEGG R00896, R00895; MetaNetX MNXR96990

9. 3-mercaptopyruvate sulfurtransferase (MCPST), EC 2.8.1.2
   Hydrogen cyanide + Mercaptopyruvate -> Thiocyanate + H+ + Pyruvate  (cytoplasm)
   Genes: G_CUI54276__46__1 [CUI54276.1]
   Rhea 21741, 21740; KEGG R03106; MetaNetX MNXR138585

10. Phosphoadenylyl-sulfate reductase (glutaredoxin) (PAPSR2), EC 1.8.4.8
   Glutaredoxin (reduced) + 3'-Phosphoadenylyl sulfate -> 2 H+ + Sulfite + Adenosine 3',5'-bisphosphate + Glutaredoxin (oxidized)  (cytoplasm)
   Genes: (G_CUI53246__46__1 [CUI53246.1] and G_CUJ22876__46__1 [CUJ22876.1]) or (G_CUJ43328__46__1 [CUJ43328.1] and G_CUI53246__46__1 [CUI53246.1])
   MetaNetX MNXR102377

11. Serine O-acetyltransferase (SERAT), EC 2.3.1.30
   L-Serine + Acetyl-CoA <-> O-Acetyl-L-serine + CoA  (cytoplasm)
   Genes: G_CUJ01863__46__1 [CUJ01863.1]
   Rhea 24560, 24563; KEGG R00586; MetaNetX MNXR104275

12. Alanyl aminopeptidase (cys-gly) (AMPTASECG), EC 3.4.11.2, 3.4.13.18, 3.4.11.23, 3.4.11.1, 3.4.13.-
   Cys Gly + H2O -> L-Cysteine + Glycine  (cytoplasm)
   Genes: G_CUI50390__46__1 [CUI50390.1] or G_CUI55644__46__1 [CUI55644.1] or G_CUI68764__46__1 [CUI68764.1] or G_CUJ36674__46__1 [CUJ36674.1]
   Rhea 28786, 28785; KEGG R00899; MetaNetX MNXR95828

13. D-cysteine desulfhydrase (CYSDDS), EC 4.4.1.15
   D-Cysteine + H2O -> Ammonium + Hydrogen sulfide + Pyruvate  (cytoplasm)
   Genes: G_CUI51644__46__1 [CUI51644.1]
   Rhea 11269, 11270; KEGG R01874; MetaNetX MNXR96992

Genes: G_CUJ15933__46__1, G_CUI75684__46__1, G_CUI59672__46__1, G_CUJ25312__46__1, G_CUI53272__46__1, G_CUI53291__46__1, G_CUJ01863__46__1, G_CUI53246__46__1, G_CUI78792__46__1, G_CUI66208__46__1, G_CUJ43497__46__1, G_CUI54276__46__1, G_CUI50390__46__1, G_CUI55644__46__1, G_CUI68764__46__1, G_CUJ36674__46__1, G_CUJ22876__46__1, G_CUJ43328__46__1, G_CUI51644__46__1, G_CUJ47494__46__1, G_CUJ05205__46__1, G_CUJ09481__46__1, G_CUI73780__46__1, G_CUI75608__46__1, G_CUI40758__46__1, G_CUI35627__46__1, G_CUI31036__46__1, G_CUJ18010__46__1, G_CUJ22479__46__1, G_CUJ25176__46__1, G_CUI52947__46__1